Alginate biosynthesis in an organism or community that the file does not name
Subsystem of SRR9206270.asm1 (Gibbons-Lab/2021_microbiome_course_data), a genome-scale metabolic model of an organism or community that the file does not name. It holds 4 reactions and 2 genes.
The model file names no subsystems; reactions are grouped by the subsystem or pathway that their identifiers have in BiGG, VMH, KEGG or MetaCyc, so a group may be only a fragment of its pathway.

reaction | equation | compartment | EC | gene rule | PMID
GDP mannose 6 dehydrogenase | GDP-D-mannose + H2O + 2 NAD+ -> GDP D mannuronate + 3 H+ + 2 NADH | cytosol | - | k141_22_87 | -
Prealginate biosynthesis from KT2440 | 5 GDP D mannuronate [cytosol] + H2O [cytosol] -> 5 GDP [cytosol] + 5 H+ [periplasm] + Prealginate KT2440 beta 1 4 linked copolymers of beta D mannuronic acid 5 units [periplasm] | several | - | - | -
O Acetylation of Alginate  5 units   acetyl coa dependent | 5 Acetyl-CoA [cytosol] + Prealginate KT2440 beta 1 4 linked copolymers of beta D mannuronic acid 5 units [periplasm] -> Alginate 5 units of D mannuronate completelly acetylated [periplasm] + 5 CoA [cytosol] | several | - | k141_102_7 | -
Alginate secretion  AlgE dependent | Alginate 5 units of D mannuronate completelly acetylated [periplasm] -> Alginate 5 units of D mannuronate completelly acetylated [extracellular space] | several | - | - | -